AGORA2 Salmonella enterica enterica sv Typhimurium LT2: genome-scale metabolic model of Salmonella enterica enterica sv Typhimurium LT2 (version 2.01)
AGORA2 reconstructs the metabolism of human-associated microbes: drafts from KBase/ModelSEED refined with the DEMETER pipeline (Heinken et al. 2023, PMID 36658342).

The model has 1980 reactions, 1558 metabolites and 982 genes. Metabolites by compartment: cytosol 1168, extracellular space 195, periplasm 195.

Subsystems (reactions, genes):
- Transport, periplasmatic: 420, 0
- Glycerophospholipid metabolism: 231, 27
- Exchange/demand reaction: 221, 106
- Fatty acid synthesis: 138, 12
- Nucleotide interconversion: 78, 45
- Vitamin B12 metabolism: 37, 33
- Glycolysis/gluconeogenesis: 35, 37
- Cell wall biosynthesis: 35, 23
- Reactions with no subsystem: 31, 25
- Valine, leucine, and isoleucine metabolism: 30, 31
- Lipopolysaccharide biosynthesis: 30, 28
- Pentose phosphate pathway: 29, 26
- Arginine and proline metabolism: 28, 30
- Folate metabolism: 27, 21
- Ubiquinone and other terpenoid-quinone biosynthesis: 25, 18
- Pyrimidine synthesis: 24, 18
- Pyruvate metabolism: 23, 31
- Citric acid cycle: 21, 33
- Starch and sucrose metabolism: 21, 14
- Methionine and cysteine metabolism: 20, 22
- Glycine, serine, alanine, and threonine metabolism: 20, 24
- Biotin metabolism: 19, 10
- Fructose and mannose metabolism: 19, 20
- Peptide metabolism: 18, 7
- NAD metabolism: 18, 19
- Pentose and glucuronate interconversions: 17, 16
- Aminosugar metabolism: 17, 17
- Lysine metabolism: 16, 12
- Histidine metabolism: 16, 12
- Purine catabolism: 15, 13
- Tyrosine metabolism: 14, 13
- Vitamin B6 metabolism: 13, 15
- Purine synthesis: 13, 11
- Vitamin B2 metabolism: 13, 15
- Terpenoid backbone biosynthesis: 13, 7
- Glyoxylate and dicarboxylate metabolism: 13, 20
- CoA synthesis: 12, 11
- Thiamine metabolism: 12, 16
- Pyrimidine catabolism: 12, 9
- Butanoate metabolism: 11, 10
- Drug metabolism: 11, 2
- Fatty acid oxidation: 11, 8
- Phenylalanine metabolism: 11, 18
- Glutamate metabolism: 10, 14
- Tryptophan metabolism: 10, 13
- Alanine and aspartate metabolism: 10, 18
- Propanoate metabolism: 9, 16
- Inositol phosphate metabolism: 9, 8
- Heme synthesis: 9, 8
- Glutathione metabolism: 8, 12
- Galactose metabolism: 8, 8
- Ascorbate and aldarate metabolism: 7, 7
- Urea cycle: 7, 10
- Sulfur metabolism: 7, 9
- Unassigned: 6, 13
- Others: 5, 6
- Nucleotide salvage pathway: 4, 4
- Beta-alanine metabolism: 3, 3
- Tetrahydrobiopterin metabolism: 3, 2
- Plant polysaccharide degradation: 3, 1
- Nitrogen metabolism: 3, 2
- ROS detoxification: 3, 8
- Methane metabolism: 2, 2
- Biosynthesis of siderophore group nonribosomal peptides: 2, 2
- Cholesterol metabolism: 2, 0
- Nucleotide sugar metabolism: 2, 3
- tRNA Charging: 2, 2
- Phosphonate and phosphinate metabolism: 1, 1
- Miscellaneous: 1, 2
- Squalene and cholesterol synthesis: 1, 1
- Aminophosphonate metabolism: 1, 1
- Oxidative phosphorylation: 1, 1
- Lipoate metabolism: 1, 1
- Selenoamino acid metabolism: 1, 1
- Naphthalene degradation: 1, 1

Biomass reaction biomass235: 0.0034088 10-Formyltetrahydrofolate + 0.0034088 2-Demethylmenaquinone 8 + 0.0034088 5-Methyltetrahydrofolate + 0.0034088 acyl carrier protein + 0.092476 Peptidoglycan polymer (n subunits) + 0.0034088 Adenosylcobalamin + 0.50006 L-alanine + 0.0034088 S-Adenosyl-L-methionine + 0.28827 L-arginine + 0.23468 L-asparagine + 0.23468 L-aspartate + 40.1701 ATP + 0.0034088 calcium(2+) + 0.0034088 Chloride + 0.010648 cardiolipin (tetraoctadecanoyl, n-C18:0) + 0.010648 cardiolipin (14-methyl-hexadecanoyl, anteiso-C17) + 0.010648 cardiolipin (15-methyl-hexadecanoyl, iso-C17) + 0.0034088 Coenzyme A + 0.0034088 Co2+ + 0.025039 core oligosaccharide lipid A + 0.12988 CTP + 0.0034088 Cu2+ + 0.08898 L-cysteine + 0.011747 dATP + 0.011747 dCTP + 0.011747 dGTP + DNA replication + 0.02504 dTDP-L-rhamnose + 0.011747 dTTP + 0.0034088 Flavin adenine dinucleotide oxidized + 0.0034088 Fe2+ + 0.0034088 Fe3+ + 0.25601 L-glutamine + 0.25601 L-glutamate + 0.5958 Glycine + 0.0034088 Reduced glutathione + 0.2091 GTP + 34.7965 Water + 0.092623 L-histidine + 0.28255 L-isoleucine + 0.0034088 potassium + 0.02504 KDO(2)-lipid IV(A) with laurate + 0.43866 L-leucine + 0.33355 L-lysine + 0.14934 L-methionine + 0.0034088 magnesium + 0.0034088 Mn2+ + 0.0034088 Menaquinone 8 + 0.0034088 Nicotinamide adenine dinucleotide + 0.0034088 Nicotinamide adenine dinucleotide phosphate + 0.010648 phosphatidylethanolamine (dioctadecanoyl, n-C18:0) + 0.010648 Phosphatidylethanolamine (14-methyl-hexadecanoyl, anteiso-C17) + 0.010648 Phosphatidylethanolamine (15-methyl-hexadecanoyl, iso-C17) + 0.010648 Phosphatidylglycerol (dioctadecanoyl, n-C18:0) + 0.010648 Phosphatidylglycerol (14-methyl-hexadecanoyl, anteiso-C17) + 0.010648 Phosphatidylglycerol (15-methyl-hexadecanoyl, iso-C17) + 0.18056 L-phenylalanine + 0.0034088 Protoheme + 0.21543 L-proline + Protein biosynthesis + 0.0034088 Putrescine + 0.0034088 Pyridoxal 5-phosphate + 0.0034088 Ubiquinone-8 + 0.0034088 Riboflavin + RNA transcription + 0.2097 L-serine + 0.0034088 Siroheme + 0.0034088 sulfate + 0.0034088 Spermidine + 0.0034088 5,6,7,8-Tetrahydrofolate + 0.0034088 Thiamine diphosphate + 0.24665 L-threonine + 0.055157 L-tryptophan + 0.13425 L-tyrosine + 0.092476 Undecaprenyl diphosphate + 0.14027 UTP + 0.4116 L-valine + 0.0034088 Zinc => 0.092476 Peptidoglycan polymer (n-1 subunits) + 40 ADP + 0.0034088 apoprotein + Produced biomass + 0.0034088 Cobinamide + 0.0034088 5,6-Dimethylbenzimidazole + 40 proton + 39.9966 hydrogenphosphate + 0.6024 Diphosphate